# Nitrogen cycle - Ralstonia pickettii DTP0602
KEGG pathway rpj01310
Organism: Ralstonia pickettii DTP0602 (Prokaryotes > Bacteria > Betaproteobacteria > Ralstonia)
Genes are placed on KEGG's reference pathway by orthology. The organism may not use every step.
Class: Pathway map

Dissimilatory nitrate reduction, nitrate => ammonia (module M00530, complete in this genome)
1) Nitrate => Nitrite. Nitrite + Acceptor + H2O <=> Nitrate + Reduced acceptor (R00798, EC 1.7.99.-). Catalysed by nitrate reductase / nitrite oxidoreductase, alpha subunit: narZ (N234_32790); nitrate reductase / nitrite oxidoreductase, beta subunit: narH (N234_32795); assimilatory nitrate reductase catalytic subunit: N234_24710; nitrate reductase gamma subunit: N234_32805; nitrate reductase (cytochrome): N234_24985; nitrate reductase (cytochrome), electron transfer subunit: N234_24980. Alternatively: Nitrate + Hydroquinone <=> Nitrite + Quinone + H2O (R09497, EC 1.7.5.1). Catalysed by nitrate reductase / nitrite oxidoreductase, alpha subunit: narZ; nitrate reductase / nitrite oxidoreductase, beta subunit: narH; nitrate reductase gamma subunit: N234_32805. Alternatively: 2 Ferrocytochrome + Nitrate <=> 2 Ferricytochrome + Nitrite + H2O (R03071, EC 1.9.6.1). Catalysed by nitrate reductase (cytochrome): N234_24985.
2) Nitrite => Ammonia. Ammonia + 3 NAD+ + 2 H2O <=> Nitrite + 3 NADH + 3 H+ (R00787, EC 1.7.1.15, 1.7.1.4). Catalysed by nitrite reductase (NADH) large subunit: N234_24725; nitrite reductase (NADH) small subunit: N234_24720; nitrite reductase [NAD(P)H] large subunit: N234_24715.

Denitrification, nitrate => nitrogen (module M00529, partly present)
1) Nitrate => Nitrite. Reaction R00798 (narZ, narH, N234_24710, N234_32805, N234_24985, N234_24980), as in step 1 of module M00530.
- Alternative to step 1: Nitrate => Nitrite. Reaction R03071 (N234_24985), as in step 1 of module M00530.
2) Nitrite => Nitric oxide. Nitric oxide + H2O + Ferricytochrome c <=> Nitrite + Ferrocytochrome c + H+ (R00783, EC 1.7.2.1). Catalysed by nitrite reductase (NO-forming) / hydroxylamine reductase: N234_32830. Alternatively: Nitric oxide + H2O + Oxidized azurin <=> Nitrite + Reduced azurin + H+ (R00785, EC 1.7.2.1). Catalysed by nitrite reductase (NO-forming) / hydroxylamine reductase: N234_32830.
3) Nitric oxide => Nitrous oxide. 2 Nitric oxide + 2 Ferrocytochrome c + 2 H+ <=> Nitrous oxide + 2 Ferricytochrome c + H2O (R00294, EC 1.7.2.5). Catalysed by nitric oxide reductase subunit B: N234_33095.
4) Nitrous oxide => Nitrogen. Nitrogen + 2 Ferricytochrome c + H2O <=> Nitrous oxide + 2 Ferrocytochrome c + 2 H+ (R02804, EC 1.7.2.4). Catalysed by nitrous-oxide reductase: N234_05265.

Modules complete in this genome
- Dissimilatory nitrate reduction, nitrate => ammonia (M00530)
